Alanine and aspartate metabolism in Streptococcus mutans TCI 123
Subsystem of AGORA2 Streptococcus mutans TCI 123, a genome-scale metabolic model of Streptococcus mutans TCI 123, version 2.01. It holds 8 reactions and 13 genes.

- L-alanine <-> D-alanine in the cytosol. Alanine Racemase (EC 5.1.1.1), encoded by K73_RS0108230 or WP_002266291.1.
- 2 D-alanine + ATP -> ADP + D-Alanyl-D-alanine + H+ + phosphate in the cytosol. D-alanine--D-alanine ligase (EC 6.3.2.4), no gene assigned.
- N-acetyl-L-aspartate(2-) + H2O -> Acetate + L-aspartate in the cytosol. N-Acetyl-L-Aspartate Amidohydrolase (EC 3.5.1.15), encoded by K73_RS0108185.
- L-aspartate + ATP + L-citrulline -> AMP + N(omega)-(L-Arginino)succinate + H+ + Diphosphate in the cytosol. Argininosuccinate Synthase (EC 6.3.4.5), encoded by K73_RS0101485 or WP_002271220.1.
- N(omega)-(L-Arginino)succinate <-> L-arginine + Fumarate in the cytosol. Argininosuccinate Lyase (EC 4.3.2.1), encoded by K73_RS0101490 or argH.
- L-aspartate + ATP + L-glutamine + H2O -> AMP + L-asparagine + L-glutamate + H+ + Diphosphate in the cytosol. Asparagine Synthase (Glutamine-Hydrolysing) (EC 6.3.5.4), no gene assigned.
- L-asparagine + H2O -> L-aspartate + Ammonium in the cytosol. L-Asparagine Amidohydrolase / Cyanoamino Acid Metabolism / Nitrogen Metabolism Ec:3.5.1.1 Ec:3.5.1.38, encoded by WP_002271208.1 or K73_RS0108215.
- 2-Oxoglutarate + L-aspartate <-> L-glutamate + Oxaloacetate in the cytosol. Aspartate Transaminase (EC 2.6.1.1), encoded by K73_RS0105950 or WP_002278564.1 or K73_RS0102890 or K73_RS0103660.

Genes: K73_RS0108230, WP_002266291.1, K73_RS0101490, argH, K73_RS0101485, WP_002271220.1, K73_RS0105950, WP_002278564.1, K73_RS0102890, K73_RS0103660, K73_RS0108185, WP_002271208.1, K73_RS0108215